Organism: Homo sapiens
Category: Metabolic

Description:
A triglyceride (TG, triacylglycerol, TAG, or triacylglyceride) is an ester derived from glycerol and three fatty acids. Triglycerides are the main constituents of body fat in humans and other animals, as well as vegetable fat. They are also present in the blood to enable the bidirectional transference of adipose fat and blood glucose from the liver, and are a major component of human skin oils. (Wikipedia) De novo biosynthesis of triglycerides is also known as the phosphatidic acid pathway, and it is mainly associated with the liver and adipose tissue. All membrane-localized enzymes are coloured dark green in the image. First, dihydroxyacetone phosphate (or glycerone phosphate) from glycolysis is used by the cytosolic enzyme glycerol-3-phosphate dehydrogenase [NAD(+)] to synthesize sn-glycerol 3-phosphate. Second, the mitochondrial outer membrane enzyme glycerol-3-phosphate acyltransferase esterifies an acyl-group to the sn-1 position of sn-glycerol 3-phosphate to form 1-acyl-sn-glycerol 3-phosphate (lysophosphatidic acid or LPA). The next three steps are localized to the endoplasmic reticulum membrane. The enzyme 1-acyl-sn-glycerol-3-phosphate acyltransferase converts LPA into phosphatidic acid (1,2-diacyl-sn-glycerol 3-phosphate) by esterifying an acyl-group to the sn-2 position of the glycerol backbone. Next, magnesium-dependent phosphatidate phosphatase catalyzes the conversion of phosphatidic acid into diacylglycerol. Last, the enzyme diacylglycerol O-acyltransferase synthesizes triacylglycerol from diacylglycerol and a fatty acyl-CoA.

Reactions and transport:
1. NADH + Dihydroxyacetone phosphate + Hydrogen Ion => NAD + Glycerol 3-phosphate; catalyst: Glycerol-3-phosphate dehydrogenase [NAD(+)], cytoplasmic (GPD1)
2. Anteisoheneicosanoyl-CoA + Glycerol 3-phosphate => Coenzyme A + LPA(a-21:0/0:0); catalyst: Glycerol-3-phosphate acyltransferase 1, mitochondrial (GPAM)
3. Isotridecanoyl-CoA + LPA(a-21:0/0:0) => Coenzyme A + PA(a-21:0/i-13:0); catalyst: 1-acyl-sn-glycerol-3-phosphate acyltransferase alpha (AGPAT1)
4. Water + PA(a-21:0/i-13:0) => DG(a-21:0/i-13:0/0:0) + Phosphate; catalyst: Phosphatidate phosphatase LPIN1 (LPIN1)
5. Heptadecanoyl-CoA + DG(a-21:0/i-13:0/0:0) => Coenzyme A + TG(a-21:0/i-13:0/17:0); catalyst: Diacylglycerol O-acyltransferase 1 (DGAT1)

Linked pathways:
Glycolysis via Dihydroxyacetone phosphate

Proteins:
Glycerol-3-phosphate acyltransferase 1, mitochondrial (GPAM, Q9HCL2); Glycerol-3-phosphate dehydrogenase [NAD(+)], cytoplasmic (GPD1, P21695); 1-acyl-sn-glycerol-3-phosphate acyltransferase alpha (AGPAT1, Q99943); Diacylglycerol O-acyltransferase 1 (DGAT1, O75907); Phosphatidate phosphatase LPIN1 (LPIN1, Q14693)

Metabolites:
Anteisoheneicosanoyl-CoA; Coenzyme A; DG(a-21:0/i-13:0/0:0); Dihydroxyacetone phosphate; Glycerol 3-phosphate; Heptadecanoyl-CoA; Hydrogen Ion; Isotridecanoyl-CoA; LPA(a-21:0/0:0); NAD; NADH; PA(a-21:0/i-13:0); Phosphate; TG(a-21:0/i-13:0/17:0); Water

References:
PMID 18238778, PMID 21873652, PMID 16214399, PMID 8944226, PMID 24549054, PMID 7772607, PMID 14702039, PMID 17974005

Pathway: De Novo Triacylglycerol Biosynthesis TG(a-21:0/i-13:0/17:0) (SMP0038422, PW039326)